Cardiolipin Biosynthesis CL(13:0/13:0/i-20:0/i-22:0) (SMP0665974)

Organism: Rattus norvegicus
Category: Metabolite Pathway / Metabolic
Propagated by homology from SMP0225473

Description:
Cardiolipin (CL) is an important component of the inner mitochondrial membrane where it constitutes about 20% of the total lipid composition. It is essential for the optimal function of numerous enzymes that are involved in mitochondrial energy metabolism (Wikipedia). Cardiolipin biosynthesis occurs mainly in the mitochondria, but there also exists an alternative synthesis route for CDP-diacylglycerol that takes place in the endoplasmic reticulum. This second route may supplement this pathway. All membrane-localized enzymes are coloured dark green in the image. First, dihydroxyacetone phosphate (or glycerone phosphate) from glycolysis is used by the cytosolic enzyme glycerol-3-phosphate dehydrogenase [NAD(+)] to synthesize sn-glycerol 3-phosphate. Second, the mitochondrial outer membrane enzyme glycerol-3-phosphate acyltransferase esterifies an acyl-group to the sn-1 position of sn-glycerol 3-phosphate to form 1-acyl-sn-glycerol 3-phosphate (lysophosphatidic acid or LPA). Third, the enzyme 1-acyl-sn-glycerol-3-phosphate acyltransferase converts LPA into phosphatidic acid (PA or 1,2-diacyl-sn-glycerol 3-phosphate) by esterifying an acyl-group to the sn-2 position of the glycerol backbone. PA is then transferred to the inner mitochondrial membrane to continue cardiolipin synthesis. Fourth, magnesium-dependent phosphatidate cytidylyltransferase catalyzes the conversion of PA into CDP-diacylglycerol. Fifth, CDP-diacylglycerol--glycerol-3-phosphate 3-phosphatidyltransferase synthesizes phosphatidylglycerophosphate (PGP). Sixth, phosphatidylglycerophosphatase and protein-tyrosine phosphatase dephosphorylates PGP to form phosphatidylglycerol (PG). Last, cardiolipin synthase catalyzes the synthesis of cardiolipin by transferring a phosphatidyl group from a second CDP-diacylglycerol to PG. It requires a divalent metal cation cofactor.

References:
PMID 15057822, PMID 22673903, PMID 15489334, PMID 15632090